Cardiolipin Biosynthesis CL(11:0/a-15:0/i-15:0/24:0) (SMP0186290)

Organism: Homo sapiens
Category: Metabolite Pathway / Metabolic

Description:
Cardiolipin (CL) is an important component of the inner mitochondrial membrane where it constitutes about 20% of the total lipid composition. It is essential for the optimal function of numerous enzymes that are involved in mitochondrial energy metabolism (Wikipedia). Cardiolipin biosynthesis occurs mainly in the mitochondria, but there also exists an alternative synthesis route for CDP-diacylglycerol that takes place in the endoplasmic reticulum. This second route may supplement this pathway. All membrane-localized enzymes are coloured dark green in the image. First, dihydroxyacetone phosphate (or glycerone phosphate) from glycolysis is used by the cytosolic enzyme glycerol-3-phosphate dehydrogenase [NAD(+)] to synthesize sn-glycerol 3-phosphate. Second, the mitochondrial outer membrane enzyme glycerol-3-phosphate acyltransferase esterifies an acyl-group to the sn-1 position of sn-glycerol 3-phosphate to form 1-acyl-sn-glycerol 3-phosphate (lysophosphatidic acid or LPA). Third, the enzyme 1-acyl-sn-glycerol-3-phosphate acyltransferase converts LPA into phosphatidic acid (PA or 1,2-diacyl-sn-glycerol 3-phosphate) by esterifying an acyl-group to the sn-2 position of the glycerol backbone. PA is then transferred to the inner mitochondrial membrane to continue cardiolipin synthesis. Fourth, magnesium-dependent phosphatidate cytidylyltransferase catalyzes the conversion of PA into CDP-diacylglycerol. Fifth, CDP-diacylglycerol--glycerol-3-phosphate 3-phosphatidyltransferase synthesizes phosphatidylglycerophosphate (PGP). Sixth, phosphatidylglycerophosphatase and protein-tyrosine phosphatase dephosphorylates PGP to form phosphatidylglycerol (PG). Last, cardiolipin synthase catalyzes the synthesis of cardiolipin by transferring a phosphatidyl group from a second CDP-diacylglycerol to PG. It requires a divalent metal cation cofactor.

Proteins:
Glycerol-3-phosphate dehydrogenase [NAD(+)], cytoplasmic (GPD1, P21695); 1-Acyl-sn-glycerol-3-phosphate acyltransferase epsilon (AGPAT5, Q9NUQ2); Phosphatidate cytidylyltransferase 2 (CDS2, O95674); CDP-diacylglycerol--glycerol-3-phosphate 3-phosphatidyltransferase, mitochondrial (PGS1, Q32NB8); Phosphatidylglycerophosphatase and protein-tyrosine phosphatase 1 (PTPMT1, Q8WUK0); Cardiolipin synthase (CRLS1, Q9UJA2); Glycerol-3-phosphate acyltransferase

Genes in the diagram:
GPAM

Metabolites:
Anteisopentadecanoyl-CoA; Coenzyme A; Cytidine monophosphate; Cytidine triphosphate; Dihydroxyacetone phosphate; Glycerol 3-phosphate; Hydrogen Ion; NAD; NADH; PG(16:0/16:0); Phosphate; Pyrophosphate; Undecanoyl-CoA; Water

Reactions among these elements:
1. Dihydroxyacetone phosphate + NADH => Glycerol 3-phosphate + NAD; enzyme: Glycerol-3-phosphate dehydrogenase [NAD(+)], cytoplasmic (GPD1)

References:
PMID 16678169, PMID 21173190, PMID 22409430, PMID 16460752, PMID 24549054, PMID 7772607, PMID 14702039, PMID 17974005